One subsystem of GCA_003315195.1 (dienerlab/2026_strain_course), a genome-scale metabolic model of an organism or community that the file does not name: 5 reactions and 1 gene.

- Glucose-1-phosphate <-> D-glucose-6-phosphate in the cytosol. alpha-D-Glucose 1-phosphate 1,6-phosphomutase (EC 5.4.2.2), encoded by QNRV01000005_1_27.
- Ribose 1-phosphate <-> ribose-5-phosphate in the cytosol. D-Ribose 1,5-phosphomutase (EC 5.4.2.2), encoded by QNRV01000005_1_27.
- alpha-D-Hexose 1-phosphate <-> alpha-D-Hexose 6-phosphate in the cytosol. alpha-D-Hexose 1-phosphate 1,6-phosphomutase (EC 5.4.2.2), encoded by QNRV01000005_1_27.
- Glucose-1-phosphate <-> beta-D-Glucose 6-phosphate in the cytosol. alpha-D-glucose 1,6-phosphomutase (EC 5.4.2.2), encoded by QNRV01000005_1_27.
- Ribose 1-phosphate <-> alpha-D-Ribose 5-phosphate in the cytosol. D-Ribose 1,5-phosphomutase (EC 5.4.2.2), encoded by QNRV01000005_1_27.

Subsystem: glucosylglycerol biosynthesis